Pathway: Biotin metabolism - Rickettsia rickettsii Sheila Smith
KEGG pathway rri00780
Organism: Rickettsia rickettsii Sheila Smith (Prokaryotes > Bacteria > Alphaproteobacteria > Rickettsia)
Derived from the reference map by orthology, which does not show that the pathway is active here.
Class: Metabolism > Metabolism of cofactors and vitamins

Biotin (vitamin H or vitamin B7) is the essential cofactor of biotin-dependent carboxylases, such as pyruvate carboxylase and acetyl-CoA carboxylase. Mammals cannot synthesize biotin, while in bacteria, fungi, and plants it is synthesized from pimelate thioester through different pathways. In E. coli and many organisms, pimelate thioester is derived from malonyl-ACP. The pathway starts with the methylation to malonyl-ACP methyl ester, followed by the fatty acid chain elongation cycle to form pimeloyl-ACP methyl ester, which is then demethylated to form pimeloyl-ACP. Pimeloyl-ACP is converted to biotin through the final four steps in the biotin bicyclic ring assembly, which are conserved among biotin-producing organisms. In B. subtilis, biotin is derived from pimeloyl-ACP formed by oxidative cleavage of long-chain acyl-ACPs. Some bacteria synthesize biotin from pimeloyl-CoA derived from pimelate. Biotin is covalently attached to biotin-dependent carboxylase by biotin protein ligase, also known as holocarboxylase synthase in mammals, to form an active holocarboxylase. After degradation of the biotinylated carboxylase into biocytin, it is further degraded by biotinidase to release free biotin, which is recycled in holocarboxylase synthesis. Biotin is catabolized by beta-oxidation of the valeric acid side chain or oxidation of sulfur in the heterocyclic ring.

## Pimeloyl-ACP biosynthesis, BioC-BioH pathway, malonyl-ACP => pimeloyl-ACP (module M00572, partly present)
Step 1: Malonyl-[acyl-carrier protein] => Malonyl-[acp] methyl ester. Reaction R09543. No gene is listed for this step.
Step 2: Malonyl-[acp] methyl ester => 3-Ketoglutaryl-[acp] methyl ester. Malonyl-[acp] methyl ester + Malonyl-[acyl-carrier protein] <=> 3-Ketoglutaryl-[acp] methyl ester + CO2 + Acyl-carrier protein (R10115, EC 2.3.1.179). Catalysed by 3-oxoacyl-[acyl-carrier-protein] synthase II: A1G_06510.
Step 3: 3-Ketoglutaryl-[acp] methyl ester => 3-Hydroxyglutaryl-[acp] methyl ester. 3-Ketoglutaryl-[acp] methyl ester + NADPH + H+ <=> 3-Hydroxyglutaryl-[acp] methyl ester + NADP+ (R10116, EC 1.1.1.100). Catalysed by 3-oxoacyl-[acyl-carrier protein] reductase: fabG (A1G_06495).
Step 4: 3-Hydroxyglutaryl-[acp] methyl ester => Enoylglutaryl-[acp] methyl ester. 3-Hydroxyglutaryl-[acp] methyl ester <=> Enoylglutaryl-[acp] methyl ester + H2O (R10117, EC 4.2.1.59). Catalysed by 3-hydroxyacyl-[acyl-carrier-protein] dehydratase: fabZ (A1G_00040).
Step 5: Enoylglutaryl-[acp] methyl ester => Glutaryl-[acp] methyl ester. Enoylglutaryl-[acp] methyl ester + NADPH + H+ <=> Glutaryl-[acp] methyl ester + NADP+ (R10118, EC 1.3.1.10). Catalysed by enoyl-[acyl-carrier protein] reductase I: A1G_02800.
Step 6: Glutaryl-[acp] methyl ester => 3-Ketopimeloyl-[acp] methyl ester. Glutaryl-[acp] methyl ester + Malonyl-[acyl-carrier protein] <=> 3-Ketopimeloyl-[acp] methyl ester + CO2 + Acyl-carrier protein (R10119, EC 2.3.1.179). Catalysed by 3-oxoacyl-[acyl-carrier-protein] synthase II: A1G_06510.
Step 7: 3-Ketopimeloyl-[acp] methyl ester => 3-Hydroxypimeloyl-[acp] methyl ester. 3-Ketopimeloyl-[acp] methyl ester + NADPH + H+ <=> 3-Hydroxypimeloyl-[acp] methyl ester + NADP+ (R10120, EC 1.1.1.100). Catalysed by 3-oxoacyl-[acyl-carrier protein] reductase: fabG.
Step 8: 3-Hydroxypimeloyl-[acp] methyl ester => Enoylpimeloyl-[acp] methyl ester. 3-Hydroxypimeloyl-[acp] methyl ester <=> Enoylpimeloyl-[acp] methyl ester + H2O (R10121, EC 4.2.1.59). Catalysed by 3-hydroxyacyl-[acyl-carrier-protein] dehydratase: fabZ.
Step 9: Enoylpimeloyl-[acp] methyl ester => Pimeloyl-[acyl-carrier protein] methyl ester. Enoylpimeloyl-[acp] methyl ester + NADPH + H+ <=> Pimeloyl-[acyl-carrier protein] methyl ester + NADP+ (R10122, EC 1.3.1.10). Catalysed by enoyl-[acyl-carrier protein] reductase I: A1G_02800.
Step 10: Pimeloyl-[acyl-carrier protein] methyl ester => Pimeloyl-[acyl-carrier protein]. Reaction R09725. No gene is listed for this step.

## Further reactions
- Biotin => Biotinyl-5'-AMP. ATP + Biotin <=> Diphosphate + Biotinyl-5'-AMP (R01074, EC 6.3.4.15). Catalysed by BirA family transcriptional regulator, biotin operon repressor / biotin---[acetyl-CoA-carboxylase] ligase: A1G_03895.
- Biotinyl-5'-AMP => Holo-[carboxylase]. Biotinyl-5'-AMP + Apo-[carboxylase] <=> AMP + Holo-[carboxylase] (R05145, EC 6.3.4.15). Catalysed by BirA family transcriptional regulator, biotin operon repressor / biotin---[acetyl-CoA-carboxylase] ligase: A1G_03895.
